One subsystem of Path2Models BMID000000140955, a genome-scale metabolic model of Leptotrichia buccalis (strain ATCC 14201 / DSM 1135 / JCM 12969 / NCTC 10249): 1 reaction and 3 genes.
The model assigns no subsystems; reactions are grouped by the KEGG pathway of their KEGG reaction, so a group may be only a fragment of its pathway. Arrows are two-way because the pipeline did not curate directions.

- indole + D-glyceraldehyde 3-phosphate <-> (1S,2R)-1-C-(indol-3-yl)glycerol 3-phosphate(2-) in the intracellular. (1S,2R)-1-C-(indol-3-yl)glycerol 3-phosphate D-glyceraldehyde-3-phosphate-lyase (EC 4.1.2.8, 4.2.1.20), encoded by Lebu_0822 or MetaCyc_GHCR_849_MONOMER or MetaCyc_GHCR_848_MONOMER. KEGG R02340.

Subsystem: Benzoxazinoid biosynthesis